AGORA2 Salmonella enterica subsp enterica serovar Newport str SH111077: Methionine and cysteine metabolism
Organism: Salmonella enterica subsp enterica serovar Newport str SH111077
29 reactions and 38 genes.

1. Methyltransferase (5MTHCYST), EC 2.1.1.-
   5 Methyltetrahydropteroyltri L glutamate + S-Adenosyl-L-homocysteine + H+ <=> S-Adenosyl-L-methionine + Tetrahydropteroyltri L glutamate  (cytosol)
   Genes: WP_000154195.1 or G206_RS44825
   MetaNetX MNXR29256

2. S-adenosyl-L-methionine:S-adenosyl-L-methionine 3-amino-3-carboxypropyltransferase (AMTH3A3CPT)
   3 S-Adenosyl-L-methionine <=> 3 5-Methylthioadenosine + 4 H+ + Nicotianamine  (cytosol)
   Genes: WP_001667890.1 or G206_RS37630

3. Adenosylhomocysteinase (AHC), EC 3.3.1.1
   S-Adenosyl-L-homocysteine + H2O <=> Adenosine + L-homocysteine  (cytosol)
   Genes: WP_001007166.1
   MetaNetX MNXR578

4. Cystathionine Beta-Synthase (CYSTS), EC 4.2.1.22
   L-homocysteine + L-serine => L-cystathionine + H2O  (cytosol)
   Genes: 1275974.3.2570_7.peg or 1275974.3.2767_7.peg or 1275974.3.2778_5.peg
   Rhea 10115; KEGG R01290; MetaNetX MNXR97019

5. cystathionine b-lyase (CYSTL), EC 4.4.1.8
   L-cystathionine + H2O => L-homocysteine + Ammonium + Pyruvate  (cytosol)
   Genes: WP_000130262.1 or G206_RS28175
   MetaNetX MNXR93712

6. Methionine Synthase (METS), EC 2.1.1.13
   5-Methyltetrahydrofolate + L-homocysteine => H+ + L-methionine + 5,6,7,8-Tetrahydrofolate  (cytosol)
   Genes: 1275974.3.4477.peg
   Rhea 11175; KEGG R00946; MetaNetX MNXR101481

7. Methionine Adenosyltransferase (METAT), EC 2.5.1.6
   ATP + H2O + L-methionine => S-Adenosyl-L-methionine + phosphate + Diphosphate  (cytosol)
   Genes: G206_RS40305
   Rhea 21083; KEGG R00177; MetaNetX MNXR101407

8. methionine g lyase (METGL), EC 4.4.1.11
   H2O + L-methionine => 2-Oxobutanoate + Methanethiol + Ammonium  (cytosol)
   Genes: G206_RS27365
   MetaNetX MNXR83302

9. O-succinylhomoserine lyase (elimination), reversible (SHSL4r), EC 4.2.99.9
   H2O + O-Succinyl-L-homoserine <=> 2-Oxobutanoate + H+ + Ammonium + Succinate  (cytosol)
   Genes: WP_000197213.1 or G206_RS41670 or G206_RS31525
   MetaNetX MNXR84197

10. O-succinylhomoserine lyase reversible (SHSL1r), EC 4.2.99.9
   L-cysteine + O-Succinyl-L-homoserine <=> L-cystathionine + H+ + Succinate  (cytosol)
   Genes: G206_RS41670 or WP_000197213.1 or G206_RS31525
   MetaNetX MNXR15065

11. L-methionine methanethiol-lyase (METML)
   L-methionine <=> 2-Aminobut-2-enoate + Methanethiol  (cytosol)
   Genes: G206_RS27365

12. L-methionine-S-oxide reductase, reversible (METSOXR1r), EC 1.8.4.13, 1.8.4.14
   L-Methionine Sulfoxide + Reduced thioredoxin <=> H2O + L-methionine + Oxidized thioredoxin  (cytosol)
   Genes: G206_RS29345
   MetaNetX MNXR83306

13. cysteine synthase (Thiosulfate) (CYSS3r), EC 2.5.1.47
   O-Acetyl-L-serine + Reduced thioredoxin + thiosulfate(2-) <=> Acetate + L-cysteine + H+ + Sulfite + Oxidized thioredoxin  (cytosol)
   Genes: G206_RS37630 or WP_001667890.1
   MetaNetX MNXR82091

14. Cysteine Desulfhydrase (CYSDS), EC 4.4.1.1
   L-cysteine + H2O => Hydrogen sulfide + Ammonium + Pyruvate  (cytosol)
   Genes: WP_000130262.1 or G206_RS28175
   MetaNetX MNXR82085

15. cysteine synthase (CYSS), EC 2.5.1.47
   O-Acetyl-L-serine + Hydrogen sulfide => Acetate + L-cysteine + H+  (cytosol)
   Genes: 1275974.3.2570_7.peg or 1275974.3.2767_7.peg or 1275974.3.2778_5.peg
   MetaNetX MNXR30965

16. Cysteine Transaminase (CYSTA), EC 2.6.1.1, 2.6.1.3
   2-Oxoglutarate + L-cysteine <=> L-glutamate + 3-mercaptopyruvate  (cytosol)
   Genes: WP_000612080.1
   KEGG R00896; MetaNetX MNXR96990

17. 2-keto-4-methylthiobutyrate transamination (UNK3), EC 2.6.1.5, 2.6.1.57
   2-keto-4-methylthiobutyrate + L-glutamate => 2-Oxoglutarate + L-methionine  (cytosol)
   Genes: G206_RS46365
   KEGG R07396; MetaNetX MNXR95923

18. 3-Mercaptopyruvate:Cyanide Sulfurtransferase (HMR_6515), EC 2.8.1.2
   3-mercaptopyruvate + Sulfite => Pyruvate + thiosulfate(2-)  (cytosol)
   Genes: WP_000090729.1 or G206_RS39095
   Rhea 21743; KEGG R03105

19. 3-sulfolactate bisulfite-lyase (SLBSL)
   3-Sulfolactate <=> H+ + Pyruvate + Sulfite  (cytosol)
   Genes: G206_RS35710 or WP_001237787.1

20. 3-Mercaptolactate:NAD+ Oxidoreductase (MCLOR), EC 1.1.1.27
   3-Mercaptolactate + NAD+ <=> H+ + 3-mercaptopyruvate + NADH  (cytosol)
   Genes: G206_RS31195
   MetaNetX MNXR69411

21. 3-Mercaptopyruvate Sulfurtransferase (MCPST), EC 2.8.1.2
   hydrogen cyanide + 3-mercaptopyruvate => H+ + Pyruvate + thiocyanate  (cytosol)
   Genes: WP_000090729.1 or G206_RS39095
   KEGG R03106; MetaNetX MNXR101422

22. O-Acetyl-L-homoserine succinate-lyase (adding cysteine) (METB1), EC 2.5.1.48
   O-Acetyl-L-homoserine + L-cysteine => Acetate + L-cystathionine + H+  (cytosol)
   Genes: 1275974.3.3639.peg
   MetaNetX MNXR79604

23. 5 methyltetrahydropteroyltriglutamate homocysteine S methyltransferase (MTHPTGHM), EC 2.1.1.14
   5 Methyltetrahydropteroyltri L glutamate + L-homocysteine => L-methionine + Tetrahydropteroyltri L glutamate  (cytosol)
   Genes: 1275974.3.4300_18.peg
   MetaNetX MNXR7613

24. S-adenosylhomocysteine nucleosidase reversible (AHCYSNS_r), EC 3.2.2.9
   S-Adenosyl-L-homocysteine + H2O <=> Adenine + S-Ribosyl-L-homocysteine  (cytosol)
   Genes: G206_RS45080 and G206_RS45080
   MetaNetX MNXR579

25. S-ribosylhomocysteine cleavage enzyme (RHCCE), EC 4.4.1.21
   S-Ribosyl-L-homocysteine => 4,5-dihydroxy-2,3-pentanedione + L-homocysteine  (cytosol)
   Genes: G206_RS34540 or WP_001130193.1
   MetaNetX MNXR4623

26. homoserine O-succinyltransferase (HSST), EC 2.3.1.46
   L-homoserine + Succinyl-CoA => CoA + O-Succinyl-L-homoserine  (cytosol)
   Genes: 1275974.3.4469.peg
   MetaNetX MNXR3051

27. RE3009C
   Phosphoadenosine phosphosulfate + Reduced thioredoxin => 2 H+ + adenosine 3,5-bismonophosphate(4-) + Sulfite + Oxidized thioredoxin  (cytosol)
   Genes: (G206_RS33895 and unknown gene) or WP_001750648.1
   MetaNetX MNXR83571

28. Serine acetyltransferase (EC 2.3.1.30) (SERATi)
   Acetyl-CoA + L-serine => O-Acetyl-L-serine + CoA  (cytosol)
   Genes: 1275974.3.1388_1.peg
   MetaNetX MNXR4808

29. L-Serine Ammonia-Lyase Ec:4.3.1.17 (r0060)
   L-serine => Ammonium + Pyruvate  (cytosol)
   Genes: WP_000622071.1 or ((G206_RS33745 or G206_RS44155 or G206_RS26735 or G206_RS28575) and (G206_RS33745 or G206_RS44155 or G206_RS26735 or G206_RS28575))
   MetaNetX MNXR84190

Genes: WP_000154195.1, G206_RS44825, WP_001007166.1, G206_RS45080, WP_001667890.1, G206_RS37630, WP_000130262.1, G206_RS28175, 1275974.3.2570_7.peg, 1275974.3.2767_7.peg, 1275974.3.2778_5.peg, WP_000612080.1, WP_000090729.1, G206_RS39095, 1275974.3.4469.peg, G206_RS31195, G206_RS40305, 1275974.3.3639.peg, G206_RS27365, 1275974.3.4477.peg, G206_RS29345, 1275974.3.4300_18.peg, G206_RS33895, WP_001750648.1, G206_RS34540, WP_001130193.1, 1275974.3.1388_1.peg, G206_RS41670, WP_000197213.1, G206_RS31525, G206_RS35710, WP_001237787.1, G206_RS46365, WP_000622071.1, G206_RS33745, G206_RS44155, G206_RS26735, G206_RS28575